# Cardiolipin Biosynthesis CL(i-12:0/13:0/15:0/a-15:0) (SMP0669445)

Organism: Rattus norvegicus
Category: Metabolite Pathway / Metabolic
Propagated by homology from SMP0227911

## Summary
Cardiolipin (CL) is an important component of the inner mitochondrial membrane where it constitutes about 20% of the total lipid composition. It is essential for the optimal function of numerous enzymes that are involved in mitochondrial energy metabolism (Wikipedia). Cardiolipin biosynthesis occurs mainly in the mitochondria, but there also exists an alternative synthesis route for CDP-diacylglycerol that takes place in the endoplasmic reticulum. This second route may supplement this pathway. All membrane-localized enzymes are coloured dark green in the image. First, dihydroxyacetone phosphate (or glycerone phosphate) from glycolysis is used by the cytosolic enzyme glycerol-3-phosphate dehydrogenase [NAD(+)] to synthesize sn-glycerol 3-phosphate. Second, the mitochondrial outer membrane enzyme glycerol-3-phosphate acyltransferase esterifies an acyl-group to the sn-1 position of sn-glycerol 3-phosphate to form 1-acyl-sn-glycerol 3-phosphate (lysophosphatidic acid or LPA). Third, the enzyme 1-acyl-sn-glycerol-3-phosphate acyltransferase converts LPA into phosphatidic acid (PA or 1,2-diacyl-sn-glycerol 3-phosphate) by esterifying an acyl-group to the sn-2 position of the glycerol backbone. PA is then transferred to the inner mitochondrial membrane to continue cardiolipin synthesis. Fourth, magnesium-dependent phosphatidate cytidylyltransferase catalyzes the conversion of PA into CDP-diacylglycerol. Fifth, CDP-diacylglycerol--glycerol-3-phosphate 3-phosphatidyltransferase synthesizes phosphatidylglycerophosphate (PGP). Sixth, phosphatidylglycerophosphatase and protein-tyrosine phosphatase dephosphorylates PGP to form phosphatidylglycerol (PG). Last, cardiolipin synthase catalyzes the synthesis of cardiolipin by transferring a phosphatidyl group from a second CDP-diacylglycerol to PG. It requires a divalent metal cation cofactor.

## References
PMID 15057822, PMID 22673903, PMID 15489334, PMID 15632090